iCHO_K1_published (KontoravdiLab/Bilevel-strain-design): SPHINGOLIPID METABOLISM
Organism: an organism or community that the file does not name
55 reactions and 42 genes.

1. UDP-GlcNAc:betaGal beta-1,3-N-acetylglucosaminyltransferase 3, Golgi apparatus
   GlcNAc-Gal globoside + UDP-D-galactose(2-) → Gal-GlcNAc-Gal globoside + proton + UDP  (golgi apparatus)
   Genes: 100689430 or 100689434 or 100689346 or 100689435

2. sphingoid base-phosphate phosphatase (sphinganine 1-phosphatase), endoplasmic reticulum, EC 3.1.3, 3.1.3.-, 3.1.3.4
   H2O + (2S,3R)-2-azaniumyl-3-hydroxyoctadecyl phosphate → hydrogenphosphate + sphinganine(1+)  (endoplasmic reticulum)
   Genes: 100766871

3. sphingoid base-phosphate phosphatase (sphinganine 1-phosphatase), endoplasmic reticulum, EC 3.1.3.4
   H2O + sphingosine 1-phosphate(1-) → hydrogenphosphate + sphingosine(1+)  (endoplasmic reticulum)
   Genes: 100766871

4. serine C-palmitoyltransferase, EC 2.3.1.50
   proton + Palmitoyl-CoA (n-C16:0CoA) + L-serine → (2S)-1-hydroxy-3-oxooctadecan-2-aminium + CO2 + Coenzyme A  (cytosol)
   Genes: 100689326 and 100689415

5. 3-Dehydrosphinganine reductase, EC 1.1.1.102
   (2S)-1-hydroxy-3-oxooctadecan-2-aminium + proton + NADPH(-4) → NADP(-3) + sphinganine(1+)  (cytosol)
   Genes: 100774578

6. dihydroceramide desaturase
   dihydroceramide + NADP(-3) → N-acylsphingosine + proton + NADPH(-4)  (cytosol)
   Genes: 100753569 or 100771298

7. Sphingomyelin synthase (cho)
   N-acylsphingosine + Phosphatidylcholine → diglyceride + sphingomyelin betaine  (cytosol)
   Genes: 100766719 or 100760913

8. sphingomyelin phosphodiesterase
   H2O + sphingomyelin betaine → choline phosphate(1-) + N-acylsphingosine + proton  (cytosol)
   Genes: 100753418 or 100771550

9. S-Adenosyl-L-methionine:phosphodimethylethanolamine N-methyltransferase Glycerophospholipid metabolism EC:2.1.1.103
   Phosphodimethylethanolamine + S-Adenosyl-L-methionine ⇌ S-Adenosyl-L-homocysteine + choline phosphate(1-)  (cytosol)

10. S-Adenosyl-L-methionine:methylethanolamine phosphate N-methyltransferase Glycerophospholipid metabolism EC:2.1.1.103
   N-methylethanolaminium phosphate(1-) + S-Adenosyl-L-methionine ⇌ Phosphodimethylethanolamine + S-Adenosyl-L-homocysteine + 2 proton  (cytosol)

11. Ceramide glucosyltransferase, EC 2.4.1.80
   N-acylsphingosine + UDPglucose → D-glucosyl-N-acylsphingosine + proton + UDP  (cytosol)
   Genes: 100689432

12. Glucosylceramidase, EC 3.2.1.45, 3.2.1.62
   D-glucosyl-N-acylsphingosine + H2O → N-acylsphingosine + D-glucose  (cytosol)
   Genes: 100756635 or 100772646

13. Ceramide kinase, EC 2.7.1.138
   ATP(4-) + N-acylsphingosine → ADP(3-) + ceramide 1-phosphate(2-) + proton  (cytosol)
   Genes: 100763715

14. sphingomyelin deacylase
   H2O + sphingomyelin betaine → R total + sphingosylphosphorylcholine  (cytosol)

15. sphingomyelinase
   H2O + sphingosylphosphorylcholine → choline phosphate(1-) + proton + sphingosine(1+)  (cytosol)

16. sphingosine kinase 2, EC 2.7.1.91
   ATP(4-) + sphingosine(1+) → ADP(3-) + proton + sphingosine 1-phosphate(1-)  (cytosol)
   Genes: 100774790 or 100762053

17. sphinganine-1-phosphate palmitaldehyde-lyase Sphingolipid metabolism EC:4.1.2.27
   sphingosine 1-phosphate(1-) → Hexadecenal + O-phosphonatoethanaminium(1-)  (cytosol)

18. hexadecanal:NADP+ delta2-oxidoreductase EC:1.3.1.27
   Hexadecenal + proton + NADPH(-4) → hexadecanal + NADP(-3)  (cytosol)

19. dihydrosphingosine N-acyltransferase
   R total Coenzyme A + sphinganine(1+) → Coenzyme A + dihydroceramide + proton  (cytosol)
   Genes: 100770521

20. dihydroceramide desaturase
   dihydroceramide + Flavin adenine dinucleotide oxidized → N-acylsphingosine + Flavin adenine dinucleotide reduced  (cytosol)

21. RE2675
   dihydroceramide + proton + NADH(2-) + O2 → N-acylsphingosine + 2 H2O + NAD(1-)  (cytosol)
   Genes: 100753569

22. sphingolipid long chain base kinase (sphinganine), EC 2.7.1.91
   ATP(4-) + sphinganine(1+) → ADP(3-) + proton + (2S,3R)-2-azaniumyl-3-hydroxyoctadecyl phosphate  (cytosol)
   Genes: 100774790 or 100762053

23. 3-sn-phosphatidate phosphohydrolase Sphingolipid metabolism EC:3.1.3.4
   H2O + (2S,3R)-2-azaniumyl-3-hydroxyoctadecyl phosphate → hydrogenphosphate + sphinganine(1+)  (cytosol)

24. Beta-galactoside alpha-2,3-sialyltransferase, Golgi apparatus
   CMP-N-acetyl-beta-neuraminate(2-) + galactosylgloboside → sialyl galactosylgloboside + CMP + proton  (golgi apparatus)
   Genes: 100767717

25. Alpha-N-acetylgalactosaminide alpha-2,6-sialyltransferase 2
   sialyl galactosylgloboside + CMP-N-acetyl-beta-neuraminate(2-) → sialyl (1,3) sialyl (2,6) galactosylgloboside + CMP + proton  (golgi apparatus)

26. Alpha-N-acetylgalactosaminide alpha-2,6-sialyltransferase 2
   sialyl galactosylgloboside + CMP-N-acetyl-beta-neuraminate(2-) → sialyl (2,3) sialyl (2,6) galactosylgloboside + CMP + proton  (golgi apparatus)

27. sphingomyelin phosphodiesterase 3, neutral membrane (neutral sphingomyelinase II)
   H2O + sphingomyelin betaine → choline phosphate(1-) + N-acylsphingosine + proton  (lysosome)
   Genes: 100760557

28. N-acylsphingosine amidohydrolase
   N-acylsphingosine + H2O → R total + sphingosine(1+)  (lysosome)
   Genes: 100771068

29. Alpha-N-acetylgalactosaminide alpha-2,6-sialyltransferase 2
   CMP-N-acetyl-beta-neuraminate(2-) + GA2 → CMP + GM2alpha + proton  (golgi apparatus)

30. UDP-GlcNAc:betaGal beta-1,3-N-acetylglucosaminyltransferase 3, Golgi apparatus
   GM2alpha + UDP-D-galactose(2-) → GM1alpha + proton + UDP  (golgi apparatus)
   Genes: 100751197

31. Alpha-N-acetylgalactosaminide alpha-2,6-sialyltransferase 2
   CMP-N-acetyl-beta-neuraminate(2-) + GM1alpha → CMP + GD1beta + proton  (golgi apparatus)

32. Ceramide glucosyltransferase, EC 2.4.1.80
   N-acylsphingosine + UDPglucose → D-glucosyl-N-acylsphingosine + proton + UDP  (endoplasmic reticulum)

33. Arylsulfatase A
   H2O + sulfatide galactocerebroside → D-galactosyl-N-acylsphingosine + proton + sulfate  (lysosome)
   Genes: 100754567

34. Galactocerebrosidase
   D-galactosyl-N-acylsphingosine + H2O → N-acylsphingosine + D-Galactose  (lysosome)
   Genes: 100751905

35. Beta-1,3-galactosyltransferase 3, EC 2.4.1.79
   trihexosyl ceramide + UDP-N-acetyl-D-galactosamine(2-) → globoside + proton + UDP  (golgi apparatus)
   Genes: 100756438

36. globoside alpha-1,3-N-acetylgalactosaminyltransferase 1
   globoside + UDP-N-acetyl-D-galactosamine(2-) → alpha GalNAc globoside + proton + UDP  (golgi apparatus)
   Genes: 100771256

37. Beta-1,3-galactosyltransferase 4
   GA2 + UDP-D-galactose(2-) → gibberellin A1(1-) + proton + UDP  (golgi apparatus)
   Genes: 100751197

38. CMP-N-acetylneuraminate-beta-galactosamide-alpha-2,3-sialyltransferase, Golgi apparatus
   CMP-N-acetyl-beta-neuraminate(2-) + gibberellin A1(1-) → CMP + GM1b + proton  (golgi apparatus)
   Genes: 100767717

39. Alpha-N-acetylgalactosaminide alpha-2,6-sialyltransferase 3
   CMP-N-acetyl-beta-neuraminate(2-) + GM1b → CMP + N-acetylneuraminosyl-D-galactosyl-N-acetyl-D-galactosaminyl-(N-acetylneuraminosyl)-D-galactosyl-D-glucosylceramide dianion + proton  (golgi apparatus)
   Genes: 100762285 or 100757138 or 100759381

40. Alpha-N-acetylgalactosaminide alpha-2,6-sialyltransferase 2
   CMP-N-acetyl-beta-neuraminate(2-) + N-acetylneuraminosyl-D-galactosyl-N-acetyl-D-galactosaminyl-(N-acetylneuraminosyl)-D-galactosyl-D-glucosylceramide dianion → CMP + GT1aalpha + proton  (golgi apparatus)

41. Beta-1,3-galactosyltransferase 4
   N-acetyl-beta-D-galactosaminyl-(1->4)-[alpha-N-acetylneuraminosyl-(2->3)]-beta-D-galactosyl-beta-D-glucosyl-(1<->1)-ceramide anion + UDP-D-galactose(2-) → ganglioside GM1 + proton + UDP  (golgi apparatus)
   Genes: 100751197

42. CMP-N-acetylneuraminate-beta-galactosamide-alpha-2,3-sialyltransferase, Golgi apparatus
   CMP-N-acetyl-beta-neuraminate(2-) + ganglioside GM1 → CMP + N-acetylneuraminosyl-D-galactosyl-N-acetyl-D-galactosaminyl-(N-acetylneuraminosyl)-D-galactosyl-D-glucosylceramide dianion + proton  (golgi apparatus)
   Genes: 100767717

43. Beta-1,3-galactosyltransferase 4, EC 2.4.1.62
   GD2 + UDP-D-galactose(2-) → GD1b + proton + UDP  (golgi apparatus)
   Genes: 100751197

44. CMP-N-acetylneuraminate-beta-galactosamide-alpha-2,3-sialyltransferase, Golgi apparatus, EC 2.4.99.4
   CMP-N-acetyl-beta-neuraminate(2-) + GD1b → CMP + GT1b + proton  (golgi apparatus)
   Genes: 100767717

45. sialytransferase 7 ((alpha-N-acetylneuraminyl 2,3-betagalactosyl-1,3)-N-acetyl galactosaminide alpha-2,6-sialytransferase) F
   CMP-N-acetyl-beta-neuraminate(2-) + GT1b → CMP + GQ1balpha + proton  (golgi apparatus)
   Genes: 100757138

46. Beta-1,3-galactosyltransferase 4, EC 2.4.1.62
   GT2 + UDP-D-galactose(2-) → GT1c + proton + UDP  (golgi apparatus)
   Genes: 100751197

47. Alpha-N-acetylgalactosaminide alpha-2,6-sialyltransferase 2, EC 2.4.99.2
   CMP-N-acetyl-beta-neuraminate(2-) + GT1c → CMP + GQ1c + proton  (golgi apparatus)
   Genes: 100754088 or 100767717

48. Ganglioside O-acetylation
   Acetyl-CoA + GD3 → Coenzyme A + 9-O-Acetylated GD3  (golgi apparatus)
   Genes: 100756415

49. Ganglioside O-acetylation
   Acetyl-CoA + GT3 → Coenzyme A + 9-O-Acetylated GT3  (golgi apparatus)
   Genes: 100756415

50. galactosidase, alpha
   Digalactosylceramide + H2O → D-Galactose + D-galactosyl-N-acylsphingosine  (lysosome)
   Genes: 100752709

51. Beta-galactosidase
   galactosyl glucosyl ceramide + H2O → D-Galactose + D-glucosyl-N-acylsphingosine  (lysosome)
   Genes: (100753973 and 100767446 and 100689373 and 100772055) or (100767446 and 100772055)

52. Glucosylceramidase, EC 3.2.1.45, 3.2.1.62
   D-glucosyl-N-acylsphingosine + H2O → N-acylsphingosine + D-glucose  (lysosome)
   Genes: 100756635

53. N-acetylgalactosaminidase, alpha-
   alpha GalNAc globoside + proton + UDP → globoside + UDP-N-acetyl-D-galactosamine(2-)  (lysosome)
   Genes: 100751670

54. Sphingosine-1-phosphate lyase
   H2O + sphingosine 1-phosphate(1-) → O-phosphonatoethanaminium(1-) + proton + Hexadecanoate (n-C16:0)  (endoplasmic reticulum)
   Genes: 100761441

55. Lactosylceramide alpha-2,3-sialyltransferase, Golgi apparatus
   CMP-N-acetyl-beta-neuraminate(2-) + galactosyl glucosyl ceramide → CMP + alpha-N-acetylneuraminosyl-(2->3)-beta-D-galactosyl-(1->4)-beta-D-glucosylceramide(1-); GM3 + proton  (golgi apparatus)
   Genes: 100754838

Genes: 100771068, 100689430, 100689434, 100689346, 100689435, 100751197, 100753569, 100771298, 100770521, 100751905, 100756635, 100772646, 100766871, 100689326, 100689415, 100767717, 100774790, 100762053, 100760557, 100753418, 100771550, 100766719, 100760913, 100754088, 100762285, 100757138, 100759381, 100689432, 100774578, 100754567, 100756438, 100763715, 100756415, 100771256, 100752709, 100753973, 100767446, 100689373, 100772055, 100751670, 100761441, 100754838